Alternate Carbon source in an organism or community that the file does not name
Subsystem of SRR9220134.asm1 (Gibbons-Lab/2021_microbiome_course_data), a genome-scale metabolic model of an organism or community that the file does not name. It holds 3 reactions and 4 genes.
The model file names no subsystems; reactions are grouped by the subsystem or pathway that their identifiers have in BiGG, VMH, KEGG or MetaCyc, so a group may be only a fragment of its pathway.

1. D Galactosamine transport via PEPPyr  periplasm (GALAMPTSpp)
   D Galactosamine C6H13NO5 [periplasm] + Phosphoenolpyruvate [cytosol] → D Galactosamine 6 phosphate C6H14NO8P [cytosol] + Pyruvate [cytosol]
   Genes: k141_69_77 and k141_69_78 and k141_83_38
   MetaNetX MNXR99932

2. N Acetyl D Galactosamine 6 phosphate isomerase (GALAM6PISO), EC 5.3.1.-
   D Galactosamine 6 phosphate C6H14NO8P + H2O → Ammonium + D-Tagatose 6-phosphate  (cytosol)
   Genes: k141_69_76
   Rhea 47680, 47681; KEGG R08365; MetaNetX MNXR99931

3. Raffinose hydrolase (RAFHpp), EC 3.2.1.26
   H2O + Raffinose → D-Fructose + Melibiose  (periplasm)
   MetaNetX MNXR143330